CA2 (SystemsBioinformatics/pub-data): Lipids
Organism: an organism or community that the file does not name
6 reactions and 3 genes.
The model file names no subsystems; reactions are grouped by the subsystem or pathway that their identifiers have in BiGG, VMH, KEGG or MetaCyc, so a group may be only a fragment of its pathway.

1. Acetyl CoA C acyltransferase  decanoyl CoA (R_ACACT5r_1), EC 2.3.1.16
   Acetyl-CoA + Decanoyl CoA <-> Coenzyme A + 3-Oxododecanoyl-CoA  (cytosol)

2. Acetyl CoA C acyltransferase  dodecanoyl CoA (R_ACACT6r_1)
   Acetyl-CoA + Dodecanoyl CoA n C120CoA <-> Coenzyme A + 3-Oxotetradecanoyl-CoA  (cytosol)

3. Acyl CoA dehydrogenase  2 methylbutnoyl CoA (R_ACOAD20), EC 1.3.99.2
   O2 + 2 2-Methylbutanoyl-CoA -> 2 H2O + 2 Trans-2-Methylbut-2-enoyl-CoA  (cytosol)
   Genes: BP3308

4. Acyl CoA dehydrogenase  decanoyl CoA (R_ACOAD4_1), EC 1.1.1, 1.3.99.3
   Nicotinamide adenine dinucleotide + Decanoyl CoA <-> H+ + Nicotinamide adenine dinucleotide - reduced + Trans-Dec-2-enoyl-CoA  (cytosol)
   Genes: BP1445 or BP3308

5. Acyl CoA dehydrogenase  dodecanoyl CoA (R_ACOAD5_1)
   Nicotinamide adenine dinucleotide + Dodecanoyl CoA n C120CoA <-> H+ + Nicotinamide adenine dinucleotide - reduced + Trans Dodec 2 enoyl CoA  (cytosol)
   Genes: BP1445 or BP3308

6. B-ketoacyl synthetase (n-C14:0) (R_KAS2), EC 2.3.1.41
   17 H+ + 12 Nicotinamide adenine dinucleotide phosphate - reduced + 6 Malonyl-CoA + Acetyl-CoA -> 5 H2O + 7 Coenzyme A + 12 Nicotinamide adenine dinucleotide phosphate + Tetradecanoate (n-C14:0) + 6 CO2  (cytosol)
   Genes: BP1163
   Note: MetaNetX (MNX) Equation: MNXR3157